Pathway: Alanine, aspartate and glutamate metabolism - Corynebacterium sp. Z-1
KEGG pathway core00250
Organism: Corynebacterium sp. Z-1 (Prokaryotes > Bacteria > Actinomycetota > Corynebacterium)
Projected from a reference pathway through KEGG orthologs, so not all of it need apply to this organism.
Only part of this genome's gene assignments is listed here.
Class: Metabolism > Amino acid metabolism

Reactions
- L-Glutamate <=> Ammonia + 2-Oxoglutarate. L-Glutamate + NADP+ + H2O <=> 2-Oxoglutarate + Ammonia + NADPH + H+ (R00248, EC 1.4.1.13, 1.4.1.4). Catalysed by glutamate dehydrogenase (NADP+): gdhA (RIU96_09780); glutamate synthase (NADPH) large chain: gltB (RIU96_04870).
- L-Glutamine + 2-Oxoglutarate => L-Glutamate. 2 L-Glutamate + NADP+ <=> L-Glutamine + 2-Oxoglutarate + NADPH + H+ (R00114, EC 1.4.1.13). Catalysed by glutamate synthase (NADPH) large chain: gltB.
- L-Glutamate => L-Glutamine. ATP + L-Glutamate + Ammonia <=> ADP + Orthophosphate + L-Glutamine (R00253, EC 6.3.1.2). Catalysed by glutamine synthetase: glnA (RIU96_04860), glnA (RIU96_10425), glnA (RIU96_10500).
- L-Glutamine => Ammonia + L-Glutamate. L-Glutamine + H2O <=> L-Glutamate + Ammonia (R00256, EC 3.5.1.2, 6.3.5.5). Catalysed by carbamoyl-phosphate synthase large subunit: carB (RIU96_08750); carbamoyl-phosphate synthase small subunit: carA (RIU96_08755); phosphoribosylformylglycinamidine synthase subunit PurQ / glutaminase: purQ (RIU96_00175).
- L-Glutamine => Carbamoyl phosphate. 2 ATP + L-Glutamine + HCO3- + H2O <=> 2 ADP + Orthophosphate + L-Glutamate + Carbamoyl phosphate (R00575, EC 6.3.5.5). Catalysed by carbamoyl-phosphate synthase large subunit: carB; carbamoyl-phosphate synthase small subunit: carA.
- L-Glutamine => D-Glucosamine 6-phosphate. L-Glutamine + D-Fructose 6-phosphate <=> L-Glutamate + D-Glucosamine 6-phosphate (R00768, EC 2.6.1.16). Catalysed by glutamine---fructose-6-phosphate transaminase (isomerizing): glmS (RIU96_04400).
- L-Glutamine => 5-Phosphoribosylamine. 5-Phosphoribosylamine + Diphosphate + L-Glutamate <=> L-Glutamine + 5-Phospho-alpha-D-ribose 1-diphosphate + H2O (R01072, EC 2.4.2.14). Catalysed by amidophosphoribosyltransferase: purF (RIU96_00155).
- L-Alanine <=> Pyruvate. L-Alanine + 2-Oxoglutarate <=> Pyruvate + L-Glutamate (R00258, EC 2.6.1.2). Catalysed by alanine-synthesizing transaminase: RIU96_01055.
- L-Aspartate => Fumarate. L-Aspartate <=> Fumarate + Ammonia (R00490, EC 4.3.1.1). Catalysed by aspartate ammonia-lyase: aspA (RIU96_08375).
- L-Aspartate <=> L-Asparagine. ATP + L-Aspartate + L-Glutamine + H2O <=> AMP + Diphosphate + L-Asparagine + L-Glutamate (R00578, EC 6.3.5.4). Catalysed by asparagine synthase (glutamine-hydrolysing): asnB (RIU96_10330).
- N6-(1,2-Dicarboxyethyl)-AMP => Fumarate. N6-(1,2-Dicarboxyethyl)-AMP <=> Fumarate + AMP (R01083, EC 4.3.2.2). Catalysed by adenylosuccinate lyase: purB (RIU96_00210).
- N-(L-Arginino)succinate => Fumarate. N-(L-Arginino)succinate <=> Fumarate + L-Arginine (R01086, EC 4.3.2.1). Catalysed by argininosuccinate lyase: argH (RIU96_08050).
